One subsystem of AGORA2 Pseudomonas aeruginosa ATCC 14886, a genome-scale metabolic model of Pseudomonas aeruginosa ATCC 14886, version 2.01: 4 reactions and 6 genes.
Reactions are grouped by the subsystem they have in other AGORA2 strains.

- Biuret + Water ⇌ Allophanate + Ammonium in the cytoplasm. biuret amidohydrolase, encoded by PABE171_RS21945 or WP_003107059.1 or WP_003123155.1 or PABE171_RS10140.
- Biuret + Water + proton ⇌ Carbon dioxide + Ammonium + Urea in the cytoplasm. Biuret amidohydrolase, encoded by PABE171_RS10140 or WP_003123155.1 or PABE171_RS21945 or WP_003107059.1.
- Water + proton + Hydroxyatrazine ⇌ Ethylamine + N-Isopropylammelide in the cytoplasm. 4-(Ethylamino)-2-hydroxy-6-(isopropylamino)-1,3,5-triazine ethylaminohydrolase, encoded by PABE171_RS12225 or WP_049955759.1.
- 2-Chloro-4-hydroxy-6-amino-1,3,5-triazine + Water ⇌ Hydrochloric Acid + Ammelide in the cytoplasm. 4-(Ethylamino)-2-hydroxy-6-(isopropylamino)-1,3,5-triazine ethylaminohydrolase, encoded by PABE171_RS12225 or WP_049955759.1.

Genes: PABE171_RS21945, WP_003107059.1, WP_003123155.1, PABE171_RS10140, PABE171_RS12225, WP_049955759.1

Subsystem: Atrazine degradation